Biosynthesis of nucleotide sugars - Hoskinsella hominis
KEGG pathway ehn01250
Organism: Hoskinsella hominis (Prokaryotes > Bacteria > other Bacillota > Hoskinsella)
The steps and any description are KEGG's general ones. This genome's genes are matched to them by orthology.
Class: Pathway map

dTDP-L-Rha biosynthesis, Glc-1P => dTDP-L-Rha (module M00793, complete in this genome):
(1) D-Glucose 1-phosphate => dTDP-glucose. dTTP + D-Glucose 1-phosphate <=> Diphosphate + dTDP-glucose (R02328, EC 2.7.7.24). Catalysed by glucose-1-phosphate thymidylyltransferase: rfbA (H9Q80_16840).
(2) dTDP-glucose => dTDP-4-oxo-6-deoxy-D-glucose. dTDP-glucose <=> dTDP-4-oxo-6-deoxy-D-glucose + H2O (R06513, EC 4.2.1.46). Catalysed by dTDP-glucose 4,6-dehydratase: rfbB (H9Q80_16845).
(3) dTDP-4-oxo-6-deoxy-D-glucose <=> dTDP-4-dehydro-beta-L-rhamnose (R06514, EC 5.1.3.13). Catalysed by dTDP-4-dehydrorhamnose 3,5-epimerase: rfbC (H9Q80_16855).
(4) dTDP-4-dehydro-beta-L-rhamnose => dTDP-L-rhamnose. dTDP-L-rhamnose + NADP+ <=> dTDP-4-dehydro-beta-L-rhamnose + NADPH + H+ (R02777, EC 1.1.1.133). Catalysed by dTDP-4-dehydrorhamnose reductase: H9Q80_14100, rfbD (H9Q80_16850).

UDP-GlcNAc biosynthesis, prokaryotes, Fru-6P => UDP-GlcNAc (module M00909, complete in this genome):
(1) D-Fructose 6-phosphate => D-Glucosamine 6-phosphate. L-Glutamine + D-Fructose 6-phosphate <=> L-Glutamate + D-Glucosamine 6-phosphate (R00768, EC 2.6.1.16). Catalysed by glutamine---fructose-6-phosphate transaminase (isomerizing): glmS (H9Q80_01050).
(2) D-Glucosamine 6-phosphate => alpha-D-Glucosamine 1-phosphate. alpha-D-Glucosamine 1-phosphate <=> D-Glucosamine 6-phosphate (R02060, EC 5.4.2.10). Catalysed by phosphoglucosamine mutase: H9Q80_11380.
(3) alpha-D-Glucosamine 1-phosphate => N-Acetyl-alpha-D-glucosamine 1-phosphate. Acetyl-CoA + alpha-D-Glucosamine 1-phosphate <=> CoA + N-Acetyl-alpha-D-glucosamine 1-phosphate (R05332, EC 2.3.1.157). Catalysed by bifunctional UDP-N-acetylglucosamine pyrophosphorylase / glucosamine-1-phosphate N-acetyltransferase: glmU (H9Q80_07155).
(4) N-Acetyl-alpha-D-glucosamine 1-phosphate => UDP-N-acetyl-alpha-D-glucosamine. UTP + N-Acetyl-alpha-D-glucosamine 1-phosphate <=> Diphosphate + UDP-N-acetyl-alpha-D-glucosamine (R00416, EC 2.7.7.23). Catalysed by bifunctional UDP-N-acetylglucosamine pyrophosphorylase / glucosamine-1-phosphate N-acetyltransferase: glmU.

UDP-Glc biosynthesis, Glc => UDP-Glc (module M00549, complete in this genome):
(1) alpha-D-Glucose => alpha-D-Glucose 6-phosphate. ATP + alpha-D-Glucose <=> ADP + alpha-D-Glucose 6-phosphate (R01786, EC 2.7.1.2). Catalysed by glucokinase: H9Q80_15125.
(2) alpha-D-Glucose 6-phosphate => D-Glucose 1-phosphate. D-Glucose 1-phosphate <=> alpha-D-Glucose 6-phosphate (R00959, EC 5.4.2.2). Catalysed by phosphoglucomutase: H9Q80_00680.
(3) D-Glucose 1-phosphate => UDP-glucose. UTP + D-Glucose 1-phosphate <=> Diphosphate + UDP-glucose (R00289, EC 2.7.7.9). Catalysed by UTP--glucose-1-phosphate uridylyltransferase: galU (H9Q80_01770).

UDP-Gal biosynthesis, Gal => UDP-Gal (module M00554, complete in this genome):
(1) alpha-D-Galactose => alpha-D-Galactose 1-phosphate. ATP + alpha-D-Galactose <=> ADP + alpha-D-Galactose 1-phosphate (R01092, EC 2.7.1.6). Catalysed by galactokinase: H9Q80_10555.
(2) alpha-D-Galactose 1-phosphate => UDP-alpha-D-galactose. UDP-glucose + alpha-D-Galactose 1-phosphate <=> D-Glucose 1-phosphate + UDP-alpha-D-galactose (R00955, EC 2.7.7.12). Catalysed by UDPglucose--hexose-1-phosphate uridylyltransferase: galT (H9Q80_10550).

UDP-L-FucNAc biosynthesis, UDP-GlcNAc => UDP-L-FucNAc (module M00923, partly present):
(1) UDP-N-acetyl-alpha-D-glucosamine => UDP-2-acetamido-2,6-dideoxy-beta-L-arabino-hexos-4-ulose. UDP-N-acetyl-alpha-D-glucosamine <=> UDP-2-acetamido-2,6-dideoxy-beta-L-arabino-hexos-4-ulose + H2O (R09697, EC 4.2.1.115). Catalysed by UDP-N-acetylglucosamine 4,6-dehydratase: H9Q80_14095.
(2) UDP-2-acetamido-2,6-dideoxy-beta-L-arabino-hexos-4-ulose => UDP-2-acetamido-2,6-dideoxy-beta-L-lyxo-4-hexulose. Reaction R12553. No gene is listed for this step.
(3) UDP-2-acetamido-2,6-dideoxy-beta-L-lyxo-4-hexulose => UDP-2-acetamido-2,6-dideoxy-beta-L-talose. Reaction R12552. No gene is listed for this step.
(4) UDP-2-acetamido-2,6-dideoxy-beta-L-talose <=> UDP-N-acetyl-beta-L-fucosamine (R10676, EC 5.1.3.28). Catalysed by UDP-N-acetyl-L-fucosamine synthase: wecB (H9Q80_14105).

Further reactions:
- UDP-N-acetyl-alpha-D-glucosamine => UDP-N-acetyl-3-(1-carboxyvinyl)-D-glucosamine. Phosphoenolpyruvate + UDP-N-acetyl-alpha-D-glucosamine <=> UDP-N-acetyl-3-(1-carboxyvinyl)-D-glucosamine + Orthophosphate (R00660, EC 2.5.1.7). Catalysed by UDP-N-acetylglucosamine 1-carboxyvinyltransferase: H9Q80_07895.
- UDP-glucose <=> UDP-alpha-D-galactose (R00291, EC 5.1.3.2). Catalysed by UDP-glucose 4-epimerase: galE (H9Q80_08525).
- D-Glucose 1-phosphate => ADP-glucose. ATP + D-Glucose 1-phosphate <=> Diphosphate + ADP-glucose (R00948, EC 2.7.7.27). Catalysed by glucose-1-phosphate adenylyltransferase: glgD (H9Q80_01250), H9Q80_01255.
- D-Fructose => D-Fructose 6-phosphate. ATP + D-Fructose <=> ADP + D-Fructose 6-phosphate (R00760, EC 2.7.1.4). Catalysed by fructokinase: H9Q80_12355.

Modules complete in this genome:
- UDP-Glc biosynthesis, Glc => UDP-Glc (M00549)
- UDP-Gal biosynthesis, Gal => UDP-Gal (M00554)
- dTDP-L-Rha biosynthesis, Glc-1P => dTDP-L-Rha (M00793)
- UDP-GlcNAc biosynthesis, prokaryotes, Fru-6P => UDP-GlcNAc (M00909)
